Alanine, aspartate and glutamate metabolism in an organism or community that the file does not name
Subsystem of SRR9275023.asm1 (Gibbons-Lab/2021_microbiome_course_data), a genome-scale metabolic model of an organism or community that the file does not name. It holds 3 reactions and 2 genes.
The model file names no subsystems; reactions are grouped by the subsystem or pathway that their identifiers have in BiGG, VMH, KEGG or MetaCyc, so a group may be only a fragment of its pathway.

1. 3-Aminopropanoate 2-oxoglutarate aminotransferase
   2-Oxoglutarate + Beta-Alanine ⇌ L-Glutamate + Malonate semialdehyde  (cytosol)
   Genes: k141_22_4

2. MSADC
   H+ + Malonate semialdehyde ⇌ Acetaldehyde + CO2  (cytosol)

3. Aspartate 4-decarboxylase, EC 4.1.1.12
   L-Aspartate + H+ → L-Alanine + CO2  (cytosol)
   Genes: k141_75_16

Genes: k141_22_4, k141_75_16